# Cardiolipin Biosynthesis CL(18:1(11Z)/20:4(5Z,8Z,11Z,14Z)/18:1(9Z)/18:1(9Z)) (SMP0070619, PW071635)

Organism: Mus musculus
Category: Metabolic

## Description
Cardiolipin (CL) is an important component of the inner mitochondrial membrane where it constitutes about 20% of the total lipid composition. It is essential for the optimal function of numerous enzymes that are involved in mitochondrial energy metabolism (Wikipedia). Cardiolipin biosynthesis occurs mainly in the mitochondria, but there also exists an alternative synthesis route for CDP-diacylglycerol that takes place in the endoplasmic reticulum. This second route may supplement this pathway. All membrane-localized enzymes are coloured dark green in the image. First, dihydroxyacetone phosphate (or glycerone phosphate) from glycolysis is used by the cytosolic enzyme glycerol-3-phosphate dehydrogenase [NAD(+)] to synthesize sn-glycerol 3-phosphate. Second, the mitochondrial outer membrane enzyme glycerol-3-phosphate acyltransferase esterifies an acyl-group to the sn-1 position of sn-glycerol 3-phosphate to form 1-acyl-sn-glycerol 3-phosphate (lysophosphatidic acid or LPA). Third, the enzyme 1-acyl-sn-glycerol-3-phosphate acyltransferase converts LPA into phosphatidic acid (PA or 1,2-diacyl-sn-glycerol 3-phosphate) by esterifying an acyl-group to the sn-2 position of the glycerol backbone. PA is then transferred to the inner mitochondrial membrane to continue cardiolipin synthesis. Fourth, magnesium-dependent phosphatidate cytidylyltransferase catalyzes the conversion of PA into CDP-diacylglycerol. Fifth, CDP-diacylglycerol--glycerol-3-phosphate 3-phosphatidyltransferase synthesizes phosphatidylglycerophosphate (PGP). Sixth, phosphatidylglycerophosphatase and protein-tyrosine phosphatase dephosphorylates PGP to form phosphatidylglycerol (PG). Last, cardiolipin synthase catalyzes the synthesis of cardiolipin by transferring a phosphatidyl group from a second CDP-diacylglycerol to PG. It requires a divalent metal cation cofactor.

## Reactions
1. NADH + Dihydroxyacetone phosphate + Hydrogen Ion => NAD + Glycerol 3-phosphate; catalysed by Glycerol-3-phosphate dehydrogenase [NAD(+)], cytoplasmic (Gpd1)
2. Glycerol 3-phosphate + cis-Vaccenoyl-CoA => Coenzyme A + LPA(18:1(11Z)/0:0); catalysed by Glycerol-3-phosphate acyltransferase 1, mitochondrial (Gpam)
3. Arachidonyl-CoA + LPA(18:1(11Z)/0:0) => Coenzyme A + PA(18:1(11Z)/20:4(5Z,8Z,11Z,14Z)); catalysed by 1-acyl-sn-glycerol-3-phosphate acyltransferase epsilon (Agpat5)
4. Transport: PA(18:1(11Z)/20:4(5Z,8Z,11Z,14Z)) [Mitochondrial Outer Membrane] => PA(18:1(11Z)/20:4(5Z,8Z,11Z,14Z)) [Mitochondrial Inner Membrane]
5. Cytidine triphosphate + PA(18:1(11Z)/20:4(5Z,8Z,11Z,14Z)) => CDP-DG(18:1(11Z)/20:4(5Z,8Z,11Z,14Z)) + Pyrophosphate; catalysed by Phosphatidate cytidylyltransferase 2 (Cds2); EC 2.7.7.41
6. CDP-DG(18:1(11Z)/20:4(5Z,8Z,11Z,14Z)) + Glycerol 3-phosphate => Cytidine monophosphate + PGP(18:1(11Z)/20:4(5Z,8Z,11Z,14Z)); catalysed by CDP-diacylglycerol--glycerol-3-phosphate 3-phosphatidyltransferase, mitochondrial (Pgs1); EC 2.7.8.5
7. Water + PGP(18:1(11Z)/20:4(5Z,8Z,11Z,14Z)) => PG(18:1(11Z)/20:4(5Z,8Z,11Z,14Z)) + Phosphate; catalysed by Phosphatidylglycerophosphatase and protein-tyrosine phosphatase 1 (Ptpmt1)
8. CDP-DG(18:1(9Z)/18:1(9Z)) + PG(18:1(11Z)/20:4(5Z,8Z,11Z,14Z)) => Cytidine monophosphate + CL(18:1(11Z)/20:4(5Z,8Z,11Z,14Z)/18:1(9Z)/18:1(9Z)); catalysed by Cardiolipin synthase (CMP-forming) (Crls1)

## Linked pathways
Glycolysis via Dihydroxyacetone phosphate

## Proteins
Glycerol-3-phosphate acyltransferase 1, mitochondrial (Gpam, Q61586); Phosphatidylglycerophosphatase and protein-tyrosine phosphatase 1 (Ptpmt1, Q66GT5); CDP-diacylglycerol--glycerol-3-phosphate 3-phosphatidyltransferase, mitochondrial (Pgs1, Q8BHF7); Phosphatidate cytidylyltransferase 2 (Cds2, Q99L43); 1-acyl-sn-glycerol-3-phosphate acyltransferase epsilon (Agpat5, Q9D1E8); Cardiolipin synthase (CMP-forming) (Crls1, Q80ZM8); Glycerol-3-phosphate dehydrogenase [NAD(+)], cytoplasmic (Gpd1, P13707)

## Metabolites
Arachidonyl-CoA; CDP-DG(18:1(11Z)/20:4(5Z,8Z,11Z,14Z)); CDP-DG(18:1(9Z)/18:1(9Z)); CL(18:1(11Z)/20:4(5Z,8Z,11Z,14Z)/18:1(9Z)/18:1(9Z)); Coenzyme A; Cytidine monophosphate; Cytidine triphosphate; Dihydroxyacetone phosphate; Glycerol 3-phosphate; Hydrogen Ion; LPA(18:1(11Z)/0:0); NAD; NADH; PA(18:1(11Z)/20:4(5Z,8Z,11Z,14Z)); PG(18:1(11Z)/20:4(5Z,8Z,11Z,14Z)); PGP(18:1(11Z)/20:4(5Z,8Z,11Z,14Z)); Phosphate; Pyrophosphate; Water; cis-Vaccenoyl-CoA